# Metabolic pathways - Paramixta manurensis (part 6 of 9)
KEGG pathway pmak01100
Organism: Paramixta manurensis (Prokaryotes > Bacteria > Enterobacteria > Paramixta)
Genes are placed on KEGG's reference pathway by orthology. The organism may not use every step.

Further reactions:
* 5-Carboxy-2-pentenoyl-CoA <=> (3S)-3-Hydroxyadipyl-CoA. 5-Carboxy-2-pentenoyl-CoA + H2O <=> (3S)-3-Hydroxyadipyl-CoA (R06942, EC 4.2.1.17). Catalysed by 3-hydroxyacyl-CoA dehydrogenase / enoyl-CoA hydratase / 3-hydroxybutyryl-CoA epimerase: PMPD1_3059; 3-hydroxyacyl-CoA dehydrogenase / enoyl-CoA hydratase / 3-hydroxybutyryl-CoA epimerase / enoyl-CoA isomerase: PMPD1_4214.
* (3S)-3-Hydroxyadipyl-CoA <=> 3-Oxoadipyl-CoA. (3S)-3-Hydroxyadipyl-CoA + NAD+ <=> 3-Oxoadipyl-CoA + NADH + H+ (R06941, EC 1.1.1.35). Catalysed by 3-hydroxyacyl-CoA dehydrogenase / enoyl-CoA hydratase / 3-hydroxybutyryl-CoA epimerase: PMPD1_3059; 3-hydroxyacyl-CoA dehydrogenase / enoyl-CoA hydratase / 3-hydroxybutyryl-CoA epimerase / enoyl-CoA isomerase: PMPD1_4214.
* 3-Oxoadipyl-CoA <=> Succinyl-CoA. Succinyl-CoA + Acetyl-CoA <=> CoA + 3-Oxoadipyl-CoA (R00829, EC 2.3.1.16). Catalysed by acetyl-CoA acyltransferase: PMPD1_3060, PMPD1_4215.
* 3,4-Dihydroxy-L-phenylalanine <=> 4,5-seco-Dopa. 3,4-Dihydroxy-L-phenylalanine + Oxygen <=> 4,5-seco-Dopa (R08836, EC 1.13.11.-). Catalysed by 4,5-DOPA dioxygenase extradiol: PMPD1_3804.
* Coproporphyrin III <=> Fe-coproporphyrin III. Fe-coproporphyrin III + 2 H+ <=> Coproporphyrin III + Fe2+ (R11329, EC 4.99.1.9). Catalysed by protoporphyrin/coproporphyrin ferrochelatase: PMPD1_1258.
* L-Leucine <=> 4-Methyl-2-oxopentanoate. L-Leucine + 2-Oxoglutarate <=> 4-Methyl-2-oxopentanoate + L-Glutamate (R01090, EC 2.6.1.42). Catalysed by branched-chain amino acid aminotransferase: PMPD1_4281.
* Oxaloacetate <=> L-Aspartate. L-Aspartate + 2-Oxoglutarate <=> Oxaloacetate + L-Glutamate (R00355, EC 2.6.1.1). Catalysed by aspartate aminotransferase: PMPD1_1092, PMPD1_1899; aspartate aminotransferase: PMPD1_1673.
* Pyruvate <=> L-Alanine. L-Alanine + 2-Oxoglutarate <=> Pyruvate + L-Glutamate (R00258, EC 2.6.1.2). Catalysed by alanine-synthesizing transaminase: PMPD1_3001.
* N-Acetyl-L-citrulline <=> L-Citrulline. N-Acetyl-L-citrulline + H2O <=> Acetate + L-Citrulline (R09107, EC 3.5.1.16). Catalysed by acetylornithine deacetylase: PMPD1_3731, PMPD1_4098.
* Anthraniloyl-CoA <=> 2-Methylquinolin-4-ol. Anthraniloyl-CoA + 2 Malonyl-CoA <=> 2-Methylquinolin-4-ol + 3 CO2 + 3 CoA (R12049, EC 2.3.1.-). Catalysed by acyl carrier protein: PMPD1_1760, PMPD1_1761, PMPD1_1826.
* Indoleglycerol phosphate <=> Indole. Indoleglycerol phosphate <=> Indole + D-Glyceraldehyde 3-phosphate (R02340, EC 4.2.1.20). Catalysed by tryptophan synthase alpha chain: PMPD1_2351; tryptophan synthase beta chain: PMPD1_2350.
* Acetate <=> Acetyl-CoA. ATP + Acetate + CoA <=> AMP + Diphosphate + Acetyl-CoA (R00235, EC 6.2.1.1). Catalysed by acetyl-CoA synthetase: PMPD1_3981.
* 5,10-Methylenetetrahydrofolate <=> 5-Methyltetrahydrofolate. 5-Methyltetrahydrofolate + NAD+ <=> 5,10-Methylenetetrahydrofolate + NADH + H+ (R07168, EC 1.5.1.54). Catalysed by methylenetetrahydrofolate reductase (NADH): PMPD1_4100.
* L-Lysine <=> Cadaverine. L-Lysine <=> Cadaverine + CO2 (R00462, EC 4.1.1.18). Catalysed by lysine decarboxylase: PMPD1_0962; lysine decarboxylase: PMPD1_2538.
* Thiamin monophosphate <=> Thiamine. Thiamin monophosphate + H2O <=> Thiamine + Orthophosphate (R02135, EC 3.1.3.100). Catalysed by ribosome biogenesis GTPase / thiamine phosphate phosphatase: PMPD1_3922.
* 2-trans,6-trans-Farnesal <=> Farnesoic acid. 2-trans,6-trans-Farnesal + NAD+ + H2O <=> Farnesoic acid + NADH + H+ (R08146, EC 1.2.1.3). Catalysed by aldehyde dehydrogenase (NAD+): PMPD1_0173.
* (S)-Allantoin <=> Allantoate. (S)-Allantoin + H2O <=> Allantoate (R02425, EC 3.5.2.5). Catalysed by allantoinase: PMPD1_0991.
* L-Threonine <=> 2-Oxobutanoate. L-Threonine <=> 2-Oxobutanoate + Ammonia (R00996, EC 4.3.1.19). Catalysed by threonine dehydratase: PMPD1_4279.
* (Gal)1 (GlcNAc)2 (S)1 <=> (Gal)1 (GlcNAc)1 (S)1. G13074 + H2O <=> G01391 + N-Acetyl-D-glucosamine (R07809, EC 3.2.1.52). Catalysed by hexosaminidase: PMPD1_0543, PMPD1_1429.
* (Gal)1 (GlcNAc)2 (S)2 <=> (Gal)1 (GlcNAc)1 (S)1. G13073 + H2O <=> G01391 + N-Acetyl-D-glucosamine 6-sulfate (R07810, EC 3.2.1.52). Catalysed by hexosaminidase: PMPD1_0543, PMPD1_1429.
* 7,8-Dihydroneopterin 3'-triphosphate <=> 6-Pyruvoyltetrahydropterin. 7,8-Dihydroneopterin 3'-triphosphate <=> 6-Pyruvoyltetrahydropterin + Triphosphate (R04286, EC 4.2.3.12). Catalysed by 6-pyruvoyltetrahydropterin/6-carboxytetrahydropterin synthase: PMPD1_3521.
* N-Acetyl-D-mannosamine <=> N-Acetyl-D-mannosamine 6-phosphate. ATP + N-Acetyl-D-mannosamine <=> ADP + N-Acetyl-D-mannosamine 6-phosphate (R02705, EC 2.7.1.60). Catalysed by N-acylmannosamine kinase: PMPD1_1325.
* N-Acetyl-D-mannosamine 6-phosphate <=> N-Acetylneuraminate 9-phosphate. N-Acetylneuraminate 9-phosphate + Orthophosphate <=> N-Acetyl-D-mannosamine 6-phosphate + Phosphoenolpyruvate + H2O (R04435, EC 2.5.1.56). Catalysed by N-acetylneuraminate synthase: PMPD1_2835.
* Ammonia <=> L-Glutamine. ATP + L-Glutamate + Ammonia <=> ADP + Orthophosphate + L-Glutamine (R00253, EC 6.3.1.2). Catalysed by glutamine synthetase: PMPD1_4196.
* (2R)-3-Sulfolactate <=> 3-Sulfopyruvate. (2R)-3-Sulfolactate + NAD+ <=> 3-Sulfopyruvate + NADH + H+ (R07136, EC 1.1.1.37). Catalysed by malate dehydrogenase: PMPD1_0465.
* O-Phospho-L-homoserine <=> L-Threonine. O-Phospho-L-homoserine + H2O <=> L-Threonine + Orthophosphate (R01466, EC 4.2.3.1). Catalysed by threonine synthase: PMPD1_0795.
* Reduced FMN <=> FMN. Reduced FMN + NAD+ <=> FMN + NADH + H+ (R05705, EC 1.5.1.41). Catalysed by NAD(P)H-flavin reductase: PMPD1_4216.
* Ascorbate <=> L-Ascorbate 6-phosphate. Protein N(pi)-phospho-L-histidine + Ascorbate <=> Protein histidine + L-Ascorbate 6-phosphate (R07671, EC 2.7.1.194). Catalysed by ascorbate PTS system EIIA or EIIAB component: PMPD1_3013; ascorbate PTS system EIIB component: PMPD1_3012; ascorbate PTS system EIIC component: PMPD1_3011.
* 1-Dephospho-KDO2-lipid A <=> 1-PEtN-KDO2-lipid A. Phosphatidylethanolamine + 1-Dephospho-KDO2-lipid A <=> Diacylglycerol + 1-PEtN-KDO2-lipid A (R12202, EC 2.7.8.43). Catalysed by lipid A ethanolaminephosphotransferase: PMPD1_2107.
* L-Serine <=> Pyruvate. L-Serine <=> Pyruvate + Ammonia (R00220, EC 4.3.1.17, 4.3.1.19). Catalysed by L-serine dehydratase: PMPD1_2418; threonine dehydratase: PMPD1_4279.
* 3-Aminopropanal <=> beta-Alanine. 3-Aminopropanal + NAD+ + H2O <=> beta-Alanine + NADH + H+ (R00904, EC 1.2.1.3). Catalysed by aldehyde dehydrogenase (NAD+): PMPD1_0173.
* 8-Amino-7-(carboxyamino)nonanoate <=> Dethiobiotin. 8-Amino-7-(carboxyamino)nonanoate + ATP <=> Dethiobiotin + ADP + Orthophosphate (R12934, EC 6.3.3.3). Catalysed by dethiobiotin synthetase: PMPD1_1498, PMPD1_2157.
* Decaprenol phosphate + UDP-N-acetyl-D-glucosamine <=> GlcNAc-pyrophosphoryldecaprenol. UDP-N-acetyl-D-glucosamine + Decaprenol phosphate <=> UMP + GlcNAc-pyrophosphoryldecaprenol (R12075, EC 2.7.8.35). Catalysed by UDP-GlcNAc:undecaprenyl-phosphate/decaprenyl-phosphate GlcNAc-1-phosphate transferase: PMPD1_2838, PMPD1_4269.
* S-Adenosyl-L-methionine <=> S-Adenosyl-L-homocysteine. S-Adenosyl-L-methionine + DNA cytosine <=> S-Adenosyl-L-homocysteine + 5-Methylcytosine in DNA (R04858, EC 2.1.1.37). Catalysed by DNA (cytosine-5)-methyltransferase 1: PMPD1_2659.
* 1D-myo-Inositol 3-phosphate <=> myo-Inositol. 1D-myo-Inositol 3-phosphate + H2O <=> myo-Inositol + Orthophosphate (R01187, EC 3.1.3.25). Catalysed by myo-inositol-1(or 4)-monophosphatase: PMPD1_3315.
* Glycerone <=> Glycerone phosphate. ATP + Glycerone <=> ADP + Glycerone phosphate (R01011, EC 2.7.1.29). Catalysed by glycerone kinase: PMPD1_3970.
* N4-Acetylaminobutanal <=> 4-Acetamidobutanoate. N4-Acetylaminobutanal + NAD+ + H2O <=> 4-Acetamidobutanoate + NADH + H+ (R05050, EC 1.2.1.3). Catalysed by aldehyde dehydrogenase (NAD+): PMPD1_0173.
* D-arabino-Hex-3-ulose 6-phosphate <=> D-Fructose 6-phosphate (R05339, EC 5.3.1.27). Catalysed by 6-phospho-3-hexuloisomerase: PMPD1_0051, PMPD1_1126, PMPD1_3699.
* (S)-Malate <=> Pyruvate + CO2. (S)-Malate + NADP+ <=> Pyruvate + CO2 + NADPH + H+ (R00216, EC 1.1.1.40). Catalysed by malate dehydrogenase (oxaloacetate-decarboxylating)(NADP+): PMPD1_3211.
* sn-Glycerol 3-phosphate <=> 1-Acyl-sn-glycerol 3-phosphate. sn-Glycerol 3-phosphate + Acyl-CoA <=> 1-Acyl-sn-glycerol 3-phosphate + CoA (R00851, EC 2.3.1.15). Catalysed by glycerol-3-phosphate O-acyltransferase: PMPD1_4020.
* 1-Acyl-sn-glycerol 3-phosphate <=> Phosphatidate. Phosphatidate + CoA <=> 1-Acyl-sn-glycerol 3-phosphate + Acyl-CoA (R02241, EC 2.3.1.51). Catalysed by 1-acyl-sn-glycerol-3-phosphate acyltransferase: PMPD1_0129, PMPD1_3787.
* 2,5-Dioxopentanoate <=> 2-Oxoglutarate. 2,5-Dioxopentanoate + NADP+ + H2O <=> 2-Oxoglutarate + NADPH + H+ (R00264, EC 1.2.1.26, 1.2.1.3). Catalysed by aldehyde dehydrogenase (NAD+): PMPD1_0173; 2,5-dioxopentanoate dehydrogenase: PMPD1_3743.
* (S)-1-Pyrroline-5-carboxylate <=> L-Proline. L-Proline + NAD+ <=> (S)-1-Pyrroline-5-carboxylate + NADH + H+ (R01248, EC 1.5.1.2). Catalysed by pyrroline-5-carboxylate reductase: PMPD1_1154.
* 1,6-Anhydro-N-acetyl-beta-muramate <=> N-Acetylmuramic acid 6-phosphate. ATP + 1,6-Anhydro-N-acetyl-beta-muramate + H2O <=> ADP + N-Acetylmuramic acid 6-phosphate (R12755, EC 2.7.1.170). Catalysed by anhydro-N-acetylmuramic acid kinase: PMPD1_2117.
* Prephenate <=> L-Arogenate. Oxaloacetate + L-Arogenate <=> L-Aspartate + Prephenate (R01731, EC 2.6.1.57). Catalysed by aromatic-amino-acid transaminase: PMPD1_4010.
* alpha-D-Glucose 6-phosphate <=> D-Glucose 1-phosphate. D-Glucose 1-phosphate <=> alpha-D-Glucose 6-phosphate (R00959, EC 5.4.2.2). Catalysed by phosphoglucomutase: PMPD1_1435.
* L-Ornithine <=> D-Ornithine (R00672, EC 5.1.1.10). Catalysed by amino-acid racemase: PMPD1_3606.
* L-Arogenate <=> L-Phenylalanine. L-Arogenate <=> L-Phenylalanine + H2O + CO2 (R00691, EC 4.2.1.51). Catalysed by chorismate mutase / prephenate dehydratase: PMPD1_3419.
* L-Ornithine <=> Putrescine. L-Ornithine <=> Putrescine + CO2 (R00670, EC 4.1.1.17). Catalysed by ornithine decarboxylase: PMPD1_3673.
* Hexadecanoic acid <=> Palmitoyl-CoA. ATP + Hexadecanoic acid + CoA <=> AMP + Palmitoyl-CoA + Diphosphate (R01280, EC 6.2.1.3). Catalysed by long-chain-fatty-acid---CoA ligase: PMPD1_2410.
* Ubiquinone + NADH + H+ => Ubiquinol + NAD+. Ubiquinone + NADH + H+ + 4 H+ <=> Ubiquinol + NAD+ + 4 H+ (R11945, EC 7.1.1.2). Catalysed by NADH-quinone oxidoreductase subunit A: PMPD1_2999; NADH-quinone oxidoreductase subunit B: PMPD1_2998; NADH-quinone oxidoreductase subunit E: PMPD1_2996; NADH-quinone oxidoreductase subunit F: PMPD1_2995; NADH-quinone oxidoreductase subunit G: PMPD1_2994; NADH-quinone oxidoreductase subunit H: PMPD1_2993; NADH-quinone oxidoreductase subunit I: PMPD1_2992; NADH-quinone oxidoreductase subunit J: PMPD1_2991; NADH-quinone oxidoreductase subunit K: PMPD1_2990; NADH-quinone oxidoreductase subunit L: PMPD1_2989; NADH-quinone oxidoreductase subunit M: PMPD1_2988; NADH-quinone oxidoreductase subunit N: PMPD1_2987; NADH-quinone oxidoreductase subunit C/D: PMPD1_2997.
* D-Ribose 5-phosphate <=> 5-Phospho-alpha-D-ribose 1-diphosphate. ATP + D-Ribose 5-phosphate <=> AMP + 5-Phospho-alpha-D-ribose 1-diphosphate (R01049, EC 2.7.6.1). Catalysed by ribose-phosphate pyrophosphokinase: PMPD1_0362, PMPD1_2005.
* 2-Oxoadipate <=> Glutaryl-CoA. 2-Oxoadipate + CoA + NAD+ <=> Glutaryl-CoA + CO2 + NADH + H+ (R01933, EC 1.2.1.-). Catalysed by dihydrolipoyl dehydrogenase: PMPD1_0891; 2-oxoglutarate dehydrogenase E2 component (dihydrolipoamide succinyltransferase): PMPD1_1454.
* Cadaverine <=> N-Hydroxycadaverine. Cadaverine + FADH2 + Oxygen <=> N-Hydroxycadaverine + FAD + H2O (R13598, EC 1.14.13.-). Catalysed by putrescine/cadaverine/1,3-diaminopropane N-hydroxylase: PMPD1_2539.
* Malonyl-[acyl-carrier protein] + Hexadecanoyl-[acp] <=> 3-Oxostearoyl-[acp]. Hexadecanoyl-[acp] + Malonyl-[acyl-carrier protein] <=> 3-Oxostearoyl-[acp] + Acyl-carrier protein + CO2 (R07762, EC 2.3.1.179, 2.3.1.41). Catalysed by 3-oxoacyl-[acyl-carrier-protein] synthase I: PMPD1_1770, PMPD1_3049; 3-oxoacyl-[acyl-carrier-protein] synthase II: PMPD1_1773, PMPD1_1827.
* 3-Oxostearoyl-[acp] <=> (3R)-3-Hydroxyoctadecanoyl-[acyl-carrier protein]. 3-Oxostearoyl-[acp] + NADPH + H+ <=> (3R)-3-Hydroxyoctadecanoyl-[acyl-carrier protein] + NADP+ (R07763, EC 1.1.1.100). Catalysed by 3-oxoacyl-[acyl-carrier protein] reductase: PMPD1_0524, PMPD1_1772, PMPD1_1825, PMPD1_2186, PMPD1_2763, PMPD1_4170.
* (3R)-3-Hydroxyoctadecanoyl-[acyl-carrier protein] <=> (2E)-Octadecenoyl-[acp]. (3R)-3-Hydroxyoctadecanoyl-[acyl-carrier protein] <=> (2E)-Octadecenoyl-[acp] + H2O (R07764, EC 2.3.1.-, 4.2.1.-). Catalysed by 3-hydroxyacyl-[acyl-carrier-protein] dehydratase: PMPD1_0956.
* (2E)-Octadecenoyl-[acp] <=> Octadecanoyl-[acyl-carrier protein]. (2E)-Octadecenoyl-[acp] + NADH + H+ <=> Octadecanoyl-[acyl-carrier protein] + NAD+ (R07765, EC 1.3.1.9). Catalysed by enoyl-[acyl-carrier protein] reductase I: PMPD1_2316.
* Retinol <=> Retinal. Retinol + NAD+ <=> Retinal + NADH + H+ (R02124, EC 1.1.1.1). Catalysed by alcohol dehydrogenase: PMPD1_1029; S-(hydroxymethyl)glutathione dehydrogenase / alcohol dehydrogenase: PMPD1_2907.
* CoA <=> Acyl-carrier protein. CoA + Apo-[acyl-carrier protein] <=> Adenosine 3',5'-bisphosphate + Acyl-carrier protein (R01625, EC 2.7.8.7). Catalysed by holo-[acyl-carrier protein] synthase: PMPD1_3332; enterobactin synthetase component D / holo-[acyl-carrier protein] synthase: PMPD1_2951.
* Acyl-carrier protein <=> Pantetheine 4'-phosphate. Acyl-carrier protein + H2O <=> Pantetheine 4'-phosphate + Apo-[acyl-carrier protein] (R01623, EC 3.1.4.14). Catalysed by acyl carrier protein phosphodiesterase: PMPD1_1175.
* Pantetheine 4'-phosphate <=> Dephospho-CoA. Dephospho-CoA + H2O <=> Pantetheine 4'-phosphate + AMP (R03036, EC 3.6.1.9). Catalysed by nucleoside triphosphate diphosphatase: PMPD1_3543.
* (S)-3-Hydroxybutanoyl-CoA <=> (R)-3-Hydroxybutanoyl-CoA (R03276, EC 5.1.2.3). Catalysed by 3-hydroxyacyl-CoA dehydrogenase / enoyl-CoA hydratase / 3-hydroxybutyryl-CoA epimerase: PMPD1_3059; 3-hydroxyacyl-CoA dehydrogenase / enoyl-CoA hydratase / 3-hydroxybutyryl-CoA epimerase / enoyl-CoA isomerase: PMPD1_4214.
* 3-Oxopropanoate <=> beta-Alanine. beta-Alanine + 2-Oxoglutarate <=> 3-Oxopropanoate + L-Glutamate (R00908, EC 2.6.1.19). Catalysed by 4-aminobutyrate aminotransferase / (S)-3-amino-2-methylpropionate transaminase / 5-aminovalerate transaminase: PMPD1_2812.
* Propanoyl-CoA <=> Propanoyl phosphate. Propanoyl-CoA + Orthophosphate <=> Propanoyl phosphate + CoA (R00921, EC 2.3.1.8). Catalysed by phosphate acetyltransferase: PMPD1_3008.
* Propanoyl-CoA <=> 2-Methylacetoacetyl-CoA. Propanoyl-CoA + Acetyl-CoA <=> CoA + 2-Methylacetoacetyl-CoA (R00927, EC 2.3.1.16). Catalysed by acetyl-CoA acyltransferase: PMPD1_3060, PMPD1_4215.
* 2,5-Dichloro-4-oxohex-2-enedioate <=> 2,5-Dichloro-carboxymethylenebut-2-en-4-olide. 2,5-Dichloro-carboxymethylenebut-2-en-4-olide + H2O <=> 2,5-Dichloro-4-oxohex-2-enedioate (R06835, EC 3.1.1.45). Catalysed by carboxymethylenebutenolidase: PMPD1_4228.
* Fumarate <=> L-Aspartate. L-Aspartate <=> Fumarate + Ammonia (R00490, EC 4.3.1.1). Catalysed by aspartate ammonia-lyase: PMPD1_3943.
* L-Glutamate <=> L-Glutamine. L-Glutamine + H2O <=> L-Glutamate + Ammonia (R00256, EC 6.3.5.5). Catalysed by carbamoyl-phosphate synthase large subunit: PMPD1_0814; carbamoyl-phosphate synthase small subunit: PMPD1_0813.
* 2-Oxoglutaramate <=> 2-Oxoglutarate. 2-Oxoglutaramate + H2O <=> 2-Oxoglutarate + Ammonia (R00269, EC 3.5.1.3). Catalysed by omega-amidase: PMPD1_1004.
* L-Glutamate <=> D-Glutamate (R00260, EC 5.1.1.3). Catalysed by glutamate racemase: PMPD1_4087.
* 2-Oxoglutarate <=> L-Glutamate. 2 L-Glutamate + NADP+ <=> L-Glutamine + 2-Oxoglutarate + NADPH + H+ (R00114, EC 1.4.1.13). Catalysed by glutamate synthase (NADPH) large chain: PMPD1_0476; glutamate synthase (NADPH) small chain: PMPD1_0475.
* L-Glutamate <=> (S)-1-Pyrroline-5-carboxylate. (S)-1-Pyrroline-5-carboxylate + NAD+ + 2 H2O <=> L-Glutamate + NADH + H+ (R00707, EC 1.2.1.88). Catalysed by RHH-type transcriptional regulator, proline utilization regulon repressor / proline dehydrogenase / delta 1-pyrroline-5-carboxylate dehydrogenase: PMPD1_2607.
* Glyoxylate <=> Glycolate. Glycolate + NADP+ <=> Glyoxylate + NADPH + H+ (R00465, EC 1.1.1.79). Catalysed by glyoxylate/hydroxypyruvate/2-ketogluconate reductase: PMPD1_0037; glyoxylate/hydroxypyruvate reductase: PMPD1_1907.
* (4R)-4-Hydroxy-2-oxoglutarate <=> L-erythro-4-Hydroxyglutamate. L-erythro-4-Hydroxyglutamate + 2-Oxoglutarate <=> (4R)-4-Hydroxy-2-oxoglutarate + L-Glutamate (R05052, EC 2.6.1.1). Catalysed by aspartate aminotransferase: PMPD1_1092, PMPD1_1899; aspartate aminotransferase: PMPD1_1673.
* L-erythro-4-Hydroxyglutamate <=> L-1-Pyrroline-3-hydroxy-5-carboxylate. L-1-Pyrroline-3-hydroxy-5-carboxylate + NAD+ + 2 H2O <=> L-erythro-4-Hydroxyglutamate + NADH + H+ (R04444, EC 1.2.1.88). Catalysed by RHH-type transcriptional regulator, proline utilization regulon repressor / proline dehydrogenase / delta 1-pyrroline-5-carboxylate dehydrogenase: PMPD1_2607.
* L-erythro-4-Hydroxyglutamate <=> L-1-Pyrroline-3-hydroxy-5-carboxylate. L-1-Pyrroline-3-hydroxy-5-carboxylate + NADP+ + 2 H2O <=> L-erythro-4-Hydroxyglutamate + NADPH + H+ (R04445, EC 1.2.1.88). Catalysed by RHH-type transcriptional regulator, proline utilization regulon repressor / proline dehydrogenase / delta 1-pyrroline-5-carboxylate dehydrogenase: PMPD1_2607.
* L-erythro-4-Hydroxyglutamate <=> L-4-Hydroxyglutamate semialdehyde. L-erythro-4-Hydroxyglutamate + NADH + H+ <=> L-4-Hydroxyglutamate semialdehyde + NAD+ + H2O (R05051, EC 1.2.1.88). Catalysed by RHH-type transcriptional regulator, proline utilization regulon repressor / proline dehydrogenase / delta 1-pyrroline-5-carboxylate dehydrogenase: PMPD1_2607.
* Pyridoxine <=> Pyridoxine phosphate. ATP + Pyridoxine <=> ADP + Pyridoxine phosphate (R01909, EC 2.7.1.35). Catalysed by pyridoxine kinase: PMPD1_2121.
* Glycine <=> L-2-Amino-3-oxobutanoic acid. Acetyl-CoA + Glycine <=> CoA + L-2-Amino-3-oxobutanoic acid (R00371, EC 2.3.1.29). Catalysed by glycine C-acetyltransferase: PMPD1_4142.
* Glycine <=> L-Threonine. L-Threonine <=> Glycine + Acetaldehyde (R00751, EC 4.1.2.48). Catalysed by threonine aldolase: PMPD1_1626.
* L-Threonine <=> L-2-Amino-3-oxobutanoic acid. L-Threonine + NAD+ <=> L-2-Amino-3-oxobutanoic acid + NADH + H+ (R01465, EC 1.1.1.103). Catalysed by threonine 3-dehydrogenase: PMPD1_4141.
* Ammonia <=> Hydroxylamine. Ammonia + NAD+ + H2O <=> Hydroxylamine + NADH + H+ (R00143, EC 1.7.99.1). Catalysed by hydroxylamine reductase: PMPD1_1630.
* Carbamoyl phosphate + Oxamate <=> Oxalureate. Carbamoyl phosphate + Oxamate <=> Orthophosphate + Oxalureate (R02937, EC 2.1.3.5). Catalysed by oxamate carbamoyltransferase: PMPD1_0993.
* Pyruvate <=> (S)-Lactate. (S)-Lactate + 2 Ferricytochrome c <=> Pyruvate + 2 Ferrocytochrome c + 2 H+ (R00196, EC 1.1.2.3). Catalysed by L-lactate dehydrogenase (cytochrome): PMPD1_1350.
* Acetate <=> Acetyl adenylate. ATP + Acetate <=> Diphosphate + Acetyl adenylate (R00316, EC 6.2.1.1). Catalysed by acetyl-CoA synthetase: PMPD1_3981.
* Acetyl adenylate <=> Acetyl-CoA. Acetyl adenylate + CoA <=> AMP + Acetyl-CoA (R00236, EC 6.2.1.1). Catalysed by acetyl-CoA synthetase: PMPD1_3981.
* Acetaldehyde <=> Acetate. Acetaldehyde + NAD+ + H2O <=> Acetate + NADH + H+ (R00710, EC 1.2.1.3). Catalysed by aldehyde dehydrogenase (NAD+): PMPD1_0173.
* Acetaldehyde <=> Acetate. Acetaldehyde + NADP+ + H2O <=> Acetate + NADPH + H+ (R00711, EC 1.2.1.-). Catalysed by aldehyde dehydrogenase: PMPD1_1912.
* Methylphosphonate <=> alpha-D-Ribose 1-methylphosphonate 5-triphosphate. ATP + Methylphosphonate <=> alpha-D-Ribose 1-methylphosphonate 5-triphosphate + Adenine (R10185, EC 2.7.8.37). Catalysed by alpha-D-ribose 1-methylphosphonate 5-triphosphate synthase subunit PhnL: PMPD1_2727; alpha-D-ribose 1-methylphosphonate 5-triphosphate synthase subunit PhnI: PMPD1_2730; alpha-D-ribose 1-methylphosphonate 5-triphosphate synthase subunit PhnH: PMPD1_2731; alpha-D-ribose 1-methylphosphonate 5-triphosphate synthase subunit PhnG: PMPD1_2732.
* alpha-D-Ribose 1-methylphosphonate 5-triphosphate <=> alpha-D-Ribose 1-methylphosphonate 5-phosphate. alpha-D-Ribose 1-methylphosphonate 5-triphosphate + H2O <=> alpha-D-Ribose 1-methylphosphonate 5-phosphate + Diphosphate (R10186, EC 3.6.1.63). Catalysed by alpha-D-ribose 1-methylphosphonate 5-triphosphate diphosphatase: PMPD1_2726.
* alpha-D-Ribose 1-methylphosphonate 5-phosphate <=> alpha-D-Ribose 1,2-cyclic phosphate 5-phosphate. alpha-D-Ribose 1-methylphosphonate 5-phosphate + S-Adenosyl-L-methionine + Reduced acceptor <=> alpha-D-Ribose 1,2-cyclic phosphate 5-phosphate + Methane + L-Methionine + 5'-Deoxyadenosine + Acceptor (R10204, EC 4.7.1.1). Catalysed by alpha-D-ribose 1-methylphosphonate 5-phosphate C-P lyase: PMPD1_2729.
* alpha-D-Ribose 1,2-cyclic phosphate 5-phosphate <=> D-Ribose 1,5-bisphosphate. alpha-D-Ribose 1,2-cyclic phosphate 5-phosphate + H2O <=> D-Ribose 1,5-bisphosphate (R10205, EC 3.1.4.55). Catalysed by phosphoribosyl 1,2-cyclic phosphate phosphodiesterase: PMPD1_2724.
* D-Ribose 1,5-bisphosphate <=> 5-Phospho-alpha-D-ribose 1-diphosphate. D-Ribose 1,5-bisphosphate + ATP <=> 5-Phospho-alpha-D-ribose 1-diphosphate + ADP (R06836, EC 2.7.4.23). Catalysed by ribose 1,5-bisphosphokinase: PMPD1_2725.
* (S)-Lactate <=> Lactoyl-CoA. Lactoyl-CoA + Propanoate <=> (S)-Lactate + Propanoyl-CoA (R01449, EC 2.8.3.1). Catalysed by propionate CoA-transferase: PMPD1_2589.
* Acetyl phosphate <=> Acetate. Acetyl phosphate + H2O <=> Acetate + Orthophosphate (R00317, EC 3.6.1.7). Catalysed by acylphosphatase: PMPD1_1704.
* Pyruvate <=> Acetyl-CoA. Acetyl-CoA + Formate <=> CoA + Pyruvate (R00212, EC 2.3.1.54). Catalysed by formate C-acetyltransferase: PMPD1_1650.
* Pyruvate <=> (R)-Lactate. (R)-Lactate + NAD+ <=> Pyruvate + NADH + H+ (R00704, EC 1.1.1.28). Catalysed by D-lactate dehydrogenase (quinone): PMPD1_1526; D-lactate dehydrogenase: PMPD1_2290.
* Pyruvate <=> L-Cysteine. L-Cysteine + H2O <=> Hydrogen sulfide + Pyruvate + Ammonia (R00782, EC 4.4.1.13). Catalysed by cysteine-S-conjugate beta-lyase: PMPD1_3781; cysteine-S-conjugate beta-lyase: PMPD1_2143, PMPD1_2563.
* L-Cystine <=> Thiocysteine. L-Cystine + H2O <=> Pyruvate + Ammonia + Thiocysteine (R02408, EC 4.4.1.13). Catalysed by cysteine-S-conjugate beta-lyase: PMPD1_3781; cysteine-S-conjugate beta-lyase: PMPD1_2143, PMPD1_2563.
* L-Cysteate <=> 3-Sulfopyruvate. L-Cysteate + 2-Oxoglutarate <=> 3-Sulfopyruvate + L-Glutamate (R02433, EC 2.6.1.1). Catalysed by aspartate aminotransferase: PMPD1_1092, PMPD1_1899; aspartate aminotransferase: PMPD1_1673.
* D-Alanine <=> D-Alanyl-D-alanine. ATP + 2 D-Alanine <=> ADP + Orthophosphate + D-Alanyl-D-alanine (R01150, EC 6.3.2.4). Catalysed by D-alanine-D-alanine ligase: PMPD1_0869.
* Pyruvate <=> Mercaptopyruvate. Mercaptopyruvate + Thioredoxin <=> Hydrogen sulfide + Pyruvate + Thioredoxin disulfide (R03105, EC 2.8.1.2). Catalysed by thiosulfate/3-mercaptopyruvate sulfurtransferase: PMPD1_3303.
* L-Cysteine <=> D-Cysteine (R00903, EC 5.1.1.10). Catalysed by amino-acid racemase: PMPD1_3606.
* D-Cysteine <=> Pyruvate. D-Cysteine + H2O <=> Hydrogen sulfide + Ammonia + Pyruvate (R01874, EC 4.4.1.15). Catalysed by D-cysteine desulfhydrase: PMPD1_2611.
* Pyruvate <=> Acetate. Pyruvate + Ubiquinone + H2O <=> Acetate + Ubiquinol + CO2 (R03145, EC 1.2.5.1). Catalysed by pyruvate dehydrogenase (quinone): PMPD1_1627.
* 3-Sulfinylpyruvate <=> 3-Sulfino-L-alanine. 3-Sulfino-L-alanine + 2-Oxoglutarate <=> 3-Sulfinylpyruvate + L-Glutamate (R02619, EC 2.6.1.1). Catalysed by aspartate aminotransferase: PMPD1_1092, PMPD1_1899; aspartate aminotransferase: PMPD1_1673.
* 3-Sulfino-L-alanine <=> Sulfur dioxide. 3-Sulfino-L-alanine <=> L-Alanine + Sulfur dioxide (R00863, EC 4.1.1.12). Catalysed by aspartate 4-decarboxylase: PMPD1_0208.
* L-Cysteine + [Enzyme]-cysteine <=> [Enzyme]-S-sulfanylcysteine. [Enzyme]-cysteine + L-Cysteine <=> [Enzyme]-S-sulfanylcysteine + L-Alanine (R07460, EC 2.8.1.7). Catalysed by cysteine desulfurase: PMPD1_3312.
* Pyruvate <=> (R)-Lactate. (R)-Lactate + Quinone <=> Pyruvate + Hydroquinone (R11591, EC 1.1.5.12). Catalysed by D-lactate dehydrogenase (quinone): PMPD1_1526.
* Mercaptopyruvate <=> L-Cysteine. L-Cysteine + 2-Oxoglutarate <=> Mercaptopyruvate + Glutamate (R00896, EC 2.6.1.1). Catalysed by aspartate aminotransferase: PMPD1_1092, PMPD1_1899; aspartate aminotransferase: PMPD1_1673.
* Methylglyoxal <=> Hydroxyacetone. Methylglyoxal + NADPH + H+ <=> Hydroxyacetone + NADP+ (R02528, EC 1.1.1.-). Catalysed by NADP-dependent alcohol dehydrogenase: PMPD1_3784.
* Phosphoenolpyruvate <=> Pyruvate. Nucleoside triphosphate + Pyruvate <=> NDP + Phosphoenolpyruvate (R02320, EC 2.7.1.40). Catalysed by pyruvate kinase: PMPD1_2090, PMPD1_2537.
* Oxaloacetate <=> L-Aspartate. L-Aspartate + H2O + Oxygen <=> Oxaloacetate + Ammonia + Hydrogen peroxide (R00357, EC 1.4.3.16). Catalysed by L-aspartate oxidase: PMPD1_3343.
* 2-Oxoglutarate <=> Succinyl-CoA. 2-Oxoglutarate + CoA + NAD+ <=> Succinyl-CoA + CO2 + NADH + H+ (R08549, EC 1.2.1.105). Catalysed by 2-oxoglutarate dehydrogenase E1 component: PMPD1_1453; dihydrolipoyl dehydrogenase: PMPD1_0891; 2-oxoglutarate dehydrogenase E2 component (dihydrolipoamide succinyltransferase): PMPD1_1454.
* L-Glutamine <=> D-Glutamine (R00579, EC 5.1.1.10). Catalysed by amino-acid racemase: PMPD1_3606.
* Long-chain acyl-[acyl-carrier protein] <=> 5'-Methylthioadenosine. Acyl-[acyl-carrier protein] + S-Adenosyl-L-methionine <=> Acyl-carrier protein + 5'-Methylthioadenosine + N-Acyl-L-homoserine lactone (R08940, EC 2.3.1.184). Catalysed by acyl homoserine lactone synthase: PMPD1_1716; acyl homoserine lactone synthase: PMPD1_1072.
* Succinate semialdehyde <=> 2,4-Dihydroxyhept-2-enedioate. Succinate semialdehyde + Pyruvate <=> 2,4-Dihydroxyhept-2-enedioate (R01647, EC 4.1.2.52). Catalysed by 4-hydroxy-2-oxoheptanedioate aldolase: PMPD1_2681, PMPD1_3682.
* 2-Methylprop-2-enoyl-CoA <=> (S)-3-Hydroxyisobutyryl-CoA. 2-Methylprop-2-enoyl-CoA + H2O <=> (S)-3-Hydroxyisobutyryl-CoA (R04224, EC 4.2.1.17). Catalysed by 3-hydroxyacyl-CoA dehydrogenase / enoyl-CoA hydratase / 3-hydroxybutyryl-CoA epimerase: PMPD1_3059; 3-hydroxyacyl-CoA dehydrogenase / enoyl-CoA hydratase / 3-hydroxybutyryl-CoA epimerase / enoyl-CoA isomerase: PMPD1_4214.
* (S)-3-Hydroxyisobutyrate <=> (S)-Methylmalonate semialdehyde. (S)-3-Hydroxyisobutyrate + NAD+ <=> (S)-Methylmalonate semialdehyde + NADH + H+ (R05066, EC 1.1.1.31). Catalysed by 3-hydroxyisobutyrate dehydrogenase: PMPD1_2767.
* (S)-Methylmalonate semialdehyde <=> Methylmalonate. (S)-Methylmalonate semialdehyde + NAD+ + H2O <=> Methylmalonate + NADH + H+ (R03869, EC 1.2.1.3). Catalysed by aldehyde dehydrogenase (NAD+): PMPD1_0173.
* (S)-Methylmalonate semialdehyde <=> L-3-Aminoisobutanoate. L-3-Aminoisobutanoate + 2-Oxoglutarate <=> (S)-Methylmalonate semialdehyde + L-Glutamate (R04188, EC 2.6.1.22). Catalysed by 4-aminobutyrate aminotransferase / (S)-3-amino-2-methylpropionate transaminase / 5-aminovalerate transaminase: PMPD1_2812.
* (9Z,12Z,15Z)-Octadecatrienoic acid <=> Phosphatidylcholine. Phosphatidylcholine + H2O <=> 1-Acyl-sn-glycero-3-phosphocholine + (9Z,12Z,15Z)-Octadecatrienoic acid (R07859, EC 3.1.1.4). Catalysed by phospholipase A1/A2: PMPD1_4240.
* (9Z,12Z,15Z)-Octadecatrienoic acid <=> Phosphatidylcholine. Phosphatidylcholine + H2O <=> 2-Acyl-sn-glycero-3-phosphocholine + (9Z,12Z,15Z)-Octadecatrienoic acid (R07860, EC 3.1.1.32). Catalysed by phospholipase A1/A2: PMPD1_4240.
* D-Phenylalanine <=> Phenylpyruvate. D-Phenylalanine + H2O + Quinone <=> Phenylpyruvate + Ammonia + Hydroquinone (R01374, EC 1.4.5.1). Catalysed by D-amino-acid dehydrogenase: PMPD1_2398.
* 2-Phenylacetamide <=> Phenylacetic acid. 2-Phenylacetamide + H2O <=> Phenylacetic acid + Ammonia (R02540, EC 3.5.1.4). Catalysed by amidase: PMPD1_0234, PMPD1_1938.
* L-Phenylalanine <=> 2-Phenylacetamide. L-Phenylalanine + Oxygen <=> 2-Phenylacetamide + CO2 (R00698, EC 1.11.1.21). Catalysed by catalase-peroxidase: PMPD1_3838.
* Mandelonitrile <=> Prunasin. Prunasin + H2O <=> Mandelonitrile + D-Glucose (R02558, EC 3.2.1.21). Catalysed by beta-glucosidase: PMPD1_1529.
* Prunasin <=> Amygdalin. Prunasin + D-Glucose <=> Amygdalin + H2O (R02985, EC 3.2.1.21). Catalysed by beta-glucosidase: PMPD1_1529.
